A KEGG organism pathway
Organism: Paulownia witches'-broom phytoplasma (Prokaryotes > Bacteria > Mycoplasmatota > Phytoplasma)
Projected from a reference pathway through KEGG orthologs, so not all of it need apply to this organism.

Reactions
2-Oxoglutarate => Succinyl-CoA. 2-Oxoglutarate + CoA + NAD+ <=> Succinyl-CoA + CO2 + NADH + H+ (R08549, EC 1.2.1.105). Catalysed by dihydrolipoyl dehydrogenase: lpdA (HGD80_01695).
2-Oxoadipate => Glutaryl-CoA. 2-Oxoadipate + CoA + NAD+ <=> Glutaryl-CoA + CO2 + NADH + H+ (R01933, EC 1.2.1.-). Catalysed by dihydrolipoyl dehydrogenase: lpdA.
Pyruvate => Acetyl-CoA. Pyruvate + CoA + NAD+ <=> Acetyl-CoA + CO2 + NADH + H+ (R00209, EC 1.2.1.104). Catalysed by pyruvate dehydrogenase E1 component subunit alpha: pdhA (HGD80_01680); pyruvate dehydrogenase E1 component subunit beta: HGD80_01685; dihydrolipoyl dehydrogenase: lpdA; pyruvate dehydrogenase E2 component (dihydrolipoyllysine-residue acetyltransferase): HGD80_01690.
3-Methyl-2-oxobutanoic acid => 2-Methylpropanoyl-CoA. 3-Methyl-2-oxobutanoic acid + CoA + NAD+ <=> 2-Methylpropanoyl-CoA + CO2 + NADH + H+ (R01210, EC 1.2.1.25). Catalysed by dihydrolipoyl dehydrogenase: lpdA.
(S)-3-Methyl-2-oxopentanoic acid => (S)-2-Methylbutanoyl-CoA. (S)-3-Methyl-2-oxopentanoic acid + CoA + NAD+ <=> (S)-2-Methylbutanoyl-CoA + CO2 + NADH + H+ (R03171, EC 1.2.1.25). Catalysed by dihydrolipoyl dehydrogenase: lpdA.
4-Methyl-2-oxopentanoate => 3-Methylbutanoyl-CoA. 4-Methyl-2-oxopentanoate + CoA + NAD+ <=> 3-Methylbutanoyl-CoA + CO2 + NADH + H+ (R01651, EC 1.2.1.25). Catalysed by dihydrolipoyl dehydrogenase: lpdA.

The pathway described above: 2-Oxocarboxylic acid metabolism - Paulownia witches'-broom phytoplasma
KEGG pathway pwp01210
Class: Pathway map

2-Oxocarboxylic acids, also called 2-oxo acids and alpha-keto acids, are the most elementary set of metabolites that includes pyruvate (2-oxopropanoate), 2-oxobutanoate, oxaloacetate (2-oxosuccinate) and 2-oxoglutarate. This diagram illustrates the architecture of chain extension and modification reaction modules for 2-oxocarboxylic acids. The chain extension module RM001 is a tricarboxylic pathway where acetyl-CoA derived carbon is used to extend the chain length by one. The chain modification modules RM002 (including RM032) and RM033, together with a reductive amination step (RC00006 or RC00036), generate basic and branched-chain amino acids, respectively. The modification module RM030 is used in the biosynthesis of glucosinolates, a class of plant secondary metabolites, for conversion to oxime followed by addition of thio-glucose moiety. Furthermore, the chain extension from 2-oxoadipate to 2-oxosuberate is followed by coenzyme B biosynthesis in methonogenic archaea.

Modules complete in this genome
Pyruvate oxidation, pyruvate => acetyl-CoA (M00307)
